Halo_GEM_v1 (Halo-GEM): Cell Envelope Biosynthesis
Organism: an organism that the file does not name
114 reactions and 41 genes.

reaction | equation | compartment | EC | gene rule | PMID
5.4.2.10-RXN: Phosphoglucosamine mutase | alpha-D-glucosamine 1-phosphate ⇌ D-Glucosamine phosphate | cytosol | 5.4.2.10 | TD01GL002493 | -
G1PACT: Glucosamine-1-phosphate N-acetyltransferase | acetyl-CoA + alpha-D-glucosamine 1-phosphate → CoA + H+ + N-Acetyl-D-glucosamine 1-phosphate | cytosol | 2.3.1.157, 2.3.1.4 | TD01GL003773 | -
UAGDP: UDP-N-acetylglucosamine diphosphorylase | H+ + UTP + N-Acetyl-D-glucosamine 1-phosphate → diphosphate + UDP-N-acetyl-alpha-D-glucosamine | cytosol | 2.7.7.23 | TD01GL003773 | -
UDPNACETYLGLUCOSAMENOLPYRTRANS-RXN: UDP-N-acetylglucosamine 1-carboxyvinyltransferase | phosphoenolpyruvate + UDP-N-acetyl-alpha-D-glucosamine → phosphate + UDP-N-acetyl-alpha-D-glucosamine-enolpyruvate | cytosol | 2.5.1.7 | TD01GL002329 | -
UDPNACETYLMURAMATEDEHYDROG-RXN: UDP-N-acetylenolpyruvoylglucosamine reductase | NADPH + H+ + UDP-N-acetyl-alpha-D-glucosamine-enolpyruvate → NADP+ + UDP-N-acetyl-alpha-D-muramate | cytosol | 1.3.1.98 | TD01GL002278 | -
UDP-NACMUR-ALA-LIG-RXN: UDP-N-acetylmuramoyl-L-alanine synthetase | ATP + L-alanine + UDP-N-acetyl-alpha-D-muramate → ADP + UDP-N-acetyl-alpha-D-muramoyl-L-alanine + H+ + phosphate | cytosol | 6.3.2.8 | TD01GL002300 | -
UDP-NACMURALA-GLU-LIG-RXN: UDP-N-acetylmuramoyl-L-alanyl-D-glutamate synthetase | ATP + UDP-N-acetyl-alpha-D-muramoyl-L-alanine + D-glutamate → ADP + H+ + phosphate + UDP-N-acetyl-alpha-D-muramoyl-L-alanyl-D-glutamate | cytosol | 6.3.2.9 | TD01GL002303 | -
UAAGDS: UDP-N-acetylmuramoyl-L-alanyl-D-glutamyl-meso-2,6-diaminopimelate synthetase | ATP + meso-diaminopimelate + UDP-N-acetyl-alpha-D-muramoyl-L-alanyl-D-glutamate → ADP + H+ + phosphate + UDP-N-acetylmuramoyl-L-alanyl-D-gamma-glutamyl-meso-2,6-diaminopimelate | cytosol | 6.3.2.13 | TD01GL002306 | -
UGMDDS: UDP-N-acetylmuramoyl-L-alanyl-D-glutamyl-meso-2,6-diaminopimeloyl-D-alanyl-D-alanine synthetase | ATP + D-alanyl-D-alanine + UDP-N-acetylmuramoyl-L-alanyl-D-gamma-glutamyl-meso-2,6-diaminopimelate → ADP + UDP-N-acetyl-alpha-D-muramoyl-L-alanyl-gamma-D-glutamyl-meso-2,6-diaminopimeloyl-D-alanyl-D-alanine + H+ + phosphate | cytosol | 6.3.2.10 | TD01GL002305 | -
PAPPT3: Phospho-N-acetylmuramoyl-pentapeptide-transferase (meso-2,6-diaminopimelate) | UDP-N-acetyl-alpha-D-muramoyl-L-alanyl-gamma-D-glutamyl-meso-2,6-diaminopimeloyl-D-alanyl-D-alanine + Undecaprenyl phosphate → undecaprenyldiphospho-N-acetylmuramoyl-L-alanyl-gamma-D-glutamyl-meso-2,6-diaminopimeloyl-D-alanyl-D-alanine + UMP | cytosol | 2.7.8.13 | TD01GL002304 | -
UAGPT3: UDP-N-acetylglucosamine-N-acetylmuramyl-(pentapeptide)pyrophosphoryl-undecaprenol N-acetylglucosamine transferase | undecaprenyldiphospho-N-acetylmuramoyl-L-alanyl-gamma-D-glutamyl-meso-2,6-diaminopimeloyl-D-alanyl-D-alanine + UDP-N-acetyl-alpha-D-glucosamine → H+ + UDP + Undecaprenyl-diphospho-N-acetylmuramoyl-(N-acetylglucosamine)-L-ala-D-glu-meso-2,6-diaminopimeloyl-D-ala-D-ala | cytosol | 2.4.1.227 | TD01GL002301 | -
UDPGPT: Undecaprenyl-phosphate glucose phosphotransferase | UDP-alpha-D-glucose + Undecaprenyl phosphate ⇌ UMP + Undecaprenol-diphosphate-glucose | cytosol | - | TD01GL002531 | -
UDPGLCNACEPIM-RXN: UDP-N-acetylglucosamine 2-epimerase | UDP-N-acetyl-alpha-D-glucosamine ⇌ UDP-N-acetyl-alpha-D-mannosamine | cytosol | 5.1.3.14 | TD01GL002507 | -
UDPMANNACADEHYDROG-RXN: UDP-N-acetyl-D-mannosamine oxidoreductase | 2 NAD+ + UDP-N-acetyl-alpha-D-mannosamine + H2O → 2 NADH + 3 H+ + UDP-N-acetyl-alpha-D-mannosaminuronate | cytosol | 1.1.1.336 | TD01GL002506 | -
GLUTRACE-RXN: Glutamate racemase | D-glutamate ⇌ L-glutamate | cytosol | 5.1.1.3 | TD01GL001117 | -
UDCPDP: Undecaprenyl-diphosphatase | Undecaprenyl diphosphate + H2O → H+ + phosphate + Undecaprenyl phosphate | cytosol | - | TD01GL003775 | -
UDCPDPpp: Undecaprenyl-diphosphatase (periplasm) | Undecaprenyl diphosphate + H2O → H+ + phosphate + Undecaprenyl phosphate | cytosol | - | TD01GL003775 | -
DTDPGLUCOSEPP-RXN: Glucose-1-phosphate thymidylyltransferase | alpha-D-glucopyranose 1-phosphate + H+ + dTTP → dTDP-alpha-D-glucose + diphosphate | cytosol | 2.7.7.24 | TD01GL002518 | -
DTDPGLUCDEHYDRAT-RXN: DTDPglucose 4,6-dehydratase | dTDP-alpha-D-glucose → dTDP-4-dehydro-6-deoxy-alpha-D-glucopyranose + H2O | cytosol | 4.2.1.46 | TD01GL002520 | -
DTDPDEHYDRHAMEPIM-RXN: DTDP-4-dehydrorhamnose 3,5-epimerase | dTDP-4-dehydro-6-deoxy-alpha-D-glucopyranose → dTDP-4-dehydro-beta-L-rhamnose | cytosol | 5.1.3.13 | TD01GL002517 or TD01GL003261 | -
DTDPDEHYRHAMREDUCT-RXN: DTDP-4-dehydrorhamnose reductase | dTDP-4-dehydro-beta-L-rhamnose + NADPH + H+ → dTDP-beta-L-rhamnose + NADP+ | cytosol | 1.1.1.133 | TD01GL002519 | -
GLUC1PURIDYLTRANS-RXN: UTP-glucose-1-phosphate uridylyltransferase (irreversible) | alpha-D-glucopyranose 1-phosphate + H+ + UTP → UDP-alpha-D-glucose + diphosphate | cytosol | 2.7.7.64, 2.7.7.9 | TD01GL002487 | -
UGD-RXN: UDPglucose 6-dehydrogenase | UDP-alpha-D-glucose + 2 NAD+ + H2O → 2 NADH + 3 H+ + UDP-alpha-D-glucuronate | cytosol | 1.1.1.22 | TD01GL002492 or TD01GL001868 | -
L-GLN-FRUCT-6-P-AMINOTRANS-RXN: Glutamine-fructose-6-phosphate transaminase | beta-D-fructofuranose 6-phosphate + L-glutamine → D-Glucosamine phosphate + L-glutamate | cytosol | 2.6.1.16 | TD01GL002494 | -
ETHAMLY-RXN: Ethanolamine ammonia-lyase | ethanolamine → acetaldehyde + ammonium | cytosol | 4.3.1.7 | TD01GL000616 and TD01GL000617 | -
MAN1PT2: Mannose-1-phosphate guanylyltransferase (GDP) | GDP + alpha-D-mannose 1-phosphate + H+ → GDP-alpha-D-mannose + phosphate | cytosol | 2.7.7.22 | TD01GL000981 | -
RXN0-5408: Myo-inositol 1-phosphatase | 1D-myo-inositol 1-monophosphate + H2O → myo-inositol + phosphate | cytosol | 3.1.3.25 | TD01GL000850 or TD01GL000667 or TD01GL001987 | -
FACOAE80: Fatty-acid-CoA thioesterase (octanoate) | octanoyl-CoA + H2O → CoA + octanoate + H+ | cytosol | - | TD01GL003102 | -
AACPS9: Acyl-[acyl-carrier-protein] synthetase  (n-C8:0) | Acyl carrier protein + ATP + octanoate → AMP + diphosphate + Octanoyl-ACP (n-C8:0ACP) | cytosol | 6.2.1. | TD01GL000828 and TD01GL002266 | -
3OAS100: 3-oxoacyl-[acyl-carrier-protein] synthase (n-C10:0) | Malonyl-acyl-carrierprotein- + H+ + Octanoyl-ACP (n-C8:0ACP) → 3-oxodecanoyl-acp + Acyl carrier protein + CO2 | cytosol | 2.3.1.86 | TD01GL002265 or TD01GL000147 | -
3OAR100: 3-oxoacyl-[acyl-carrier-protein] reductase (n-C10:0) | 3-oxodecanoyl-acp + NADPH + H+ ⇌ (R)-3-Hydroxydecanoyl-[acyl-carrier protein] + NADP+ | cytosol | 1.1.1.100, 2.3.1.-, 2.3.1.85, 2.3.1.86 | TD01GL002267 | -
3HAD100: 3-hydroxyacyl-[acyl-carrier-protein] dehydratase (n-C10:0) | (R)-3-Hydroxydecanoyl-[acyl-carrier protein] → H2O + Trans-Dec-2-enoyl-[acyl-carrier protein] | cytosol | 2.3.1.-, 2.3.1.85, 2.3.1.86, 4.2.1.58, 4.2.1.59, 4.2.1.60, 4.2.1.61 | TD01GL000148 or TD01GL000534 | -
T2DECAI: Trans-2-decenoyl-ACP isomerase | Trans-Dec-2-enoyl-[acyl-carrier protein] ⇌ Cis-dec-3-enoyl-[acyl-carrier protein] (n-C10:1) | cytosol | - | TD01GL000148 | -
3OAS121: 3-oxoacyl-[acyl-carrier-protein] synthase (n-C12:1) | Malonyl-acyl-carrierprotein- + H+ + Cis-dec-3-enoyl-[acyl-carrier protein] (n-C10:1) → 3-oxo-cis-dodec-5-enoyl-[acyl-carrier protein] + Acyl carrier protein + CO2 | cytosol | 2.3.1.41 | TD01GL000147 | -
3OAR121: 3-oxoacyl-[acyl-carrier-protein] reductase (n-C12:1) | 3-oxo-cis-dodec-5-enoyl-[acyl-carrier protein] + NADPH + H+ → (R)-3-hydroxy-cis-dodec-5-enoyl-[acyl-carrier protein] + NADP+ | cytosol | 1.1.1.100 | TD01GL002267 | -
3HAD121: 3-hydroxyacyl-[acyl-carrier-protein] dehydratase (n-C12:1) | (R)-3-hydroxy-cis-dodec-5-enoyl-[acyl-carrier protein] → H2O + Trans-3-cis-5-dodecenoyl-[acyl-carrier protein] | cytosol | 4.2.1.61 | TD01GL000148 or TD01GL000534 | -
EAR121y: Enoyl-[acyl-carrier-protein] reductase (NADPH) (n-C12:1) | NADPH + H+ + Trans-3-cis-5-dodecenoyl-[acyl-carrier protein] → NADP+ + Cis-dodec-5-enoyl-[acyl-carrier protein] (n-C12:1) | cytosol | 1.3.1.10 | TD01GL002067 | -
3OAS141: 3-oxoacyl-[acyl-carrier-protein] synthase (n-C14:1) | Malonyl-acyl-carrierprotein- + H+ + Cis-dodec-5-enoyl-[acyl-carrier protein] (n-C12:1) → 3-oxo-cis-myristol-7-eoyl-[acyl-carrier protein] + Acyl carrier protein + CO2 | cytosol | 2.3.1.41 | TD01GL000147 | -
3OAR141: 3-oxoacyl-[acyl-carrier-protein] reductase (n-C14:1) | 3-oxo-cis-myristol-7-eoyl-[acyl-carrier protein] + NADPH + H+ → (R)-3-hydroxy-cis-myristol-7-eoyl-[acyl-carrier protein] + NADP+ | cytosol | 1.1.1.100 | TD01GL002267 | -
3HAD141: 3-hydroxyacyl-[acyl-carrier-protein] dehydratase (n-C14:1) | (R)-3-hydroxy-cis-myristol-7-eoyl-[acyl-carrier protein] → H2O + Trans-3-cis-7-myristoleoyl-[acyl-carrier protein] | cytosol | 4.2.1.61 | TD01GL000148 or TD01GL000534 | -
EAR141y: Enoyl-[acyl-carrier-protein] reductase (NADPH) (n-C14:1) | NADPH + H+ + Trans-3-cis-7-myristoleoyl-[acyl-carrier protein] → NADP+ + Cis-tetradec-7-enoyl-[acyl-carrier protein] (n-C14:1) | cytosol | 1.3.1.10 | TD01GL002067 | -
3OAS161: 3-oxoacyl-[acyl-carrier-protein] synthase (n-C16:1) | Malonyl-acyl-carrierprotein- + H+ + Cis-tetradec-7-enoyl-[acyl-carrier protein] (n-C14:1) → 3-oxo-cis-palm-9-eoyl-[acyl-carrier protein] + Acyl carrier protein + CO2 | cytosol | 2.3.1.41 | TD01GL000147 | -
3OAR161: 3-oxoacyl-[acyl-carrier-protein] reductase (n-C16:1) | 3-oxo-cis-palm-9-eoyl-[acyl-carrier protein] + NADPH + H+ → (R)-3-hydroxy-cis-palm-9-eoyl-[acyl-carrier protein] + NADP+ | cytosol | 1.1.1.100 | TD01GL002267 | -
3HAD161: 3-hydroxyacyl-[acyl-carrier-protein] dehydratase (n-C16:1) | (R)-3-hydroxy-cis-palm-9-eoyl-[acyl-carrier protein] → H2O + Trans-3-cis-9-palmitoleoyl-[acyl-carrier protein] | cytosol | 4.2.1.61 | TD01GL000148 or TD01GL000534 | -
EAR161y: Enoyl-[acyl-carrier-protein] reductase (NADPH) (n-C16:1) | NADPH + H+ + Trans-3-cis-9-palmitoleoyl-[acyl-carrier protein] → NADP+ + Cis-hexadec-9-enoyl-[acyl-carrier protein] (n-C16:1) | cytosol | 1.3.1.10 | TD01GL002067 | -
3OAS181: 3-oxoacyl-[acyl-carrier-protein] synthase (n-C18:1) | Malonyl-acyl-carrierprotein- + H+ + Cis-hexadec-9-enoyl-[acyl-carrier protein] (n-C16:1) → 3-oxo-cis-vacc-11-enoyl-[acyl-carrier protein] + Acyl carrier protein + CO2 | cytosol | 2.3.1.179 | TD01GL002265 | -
3OAR181: 3-oxoacyl-[acyl-carrier-protein] reductase (n-C18:1) | 3-oxo-cis-vacc-11-enoyl-[acyl-carrier protein] + NADPH + H+ → (R)-3-hydroxy-cis-vacc-11-enoyl-[acyl-carrier protein] + NADP+ | cytosol | 1.1.1.100 | TD01GL002267 | -
3HAD181: 3-hydroxyacyl-[acyl-carrier-protein] dehydratase (n-C18:1) | (R)-3-hydroxy-cis-vacc-11-enoyl-[acyl-carrier protein] → H2O + Trans-3-cis-11-vacceoyl-[acyl-carrier protein] | cytosol | 4.2.1.61 | TD01GL000148 or TD01GL000534 | -
EAR181y: Enoyl-[acyl-carrier-protein] reductase (NADPH) (n-C18:1) | NADPH + H+ + Trans-3-cis-11-vacceoyl-[acyl-carrier protein] → NADP+ + Cis-octadec-11-enoyl-[acyl-carrier protein] (n-C18:1) | cytosol | 1.3.1.10 | TD01GL002067 | -
EAR181x: Enoyl-[acyl-carrier-protein] reductase (NADH) (n-C18:1) | NADH + H+ + Trans-3-cis-11-vacceoyl-[acyl-carrier protein] → NAD+ + Cis-octadec-11-enoyl-[acyl-carrier protein] (n-C18:1) | cytosol | 1.3.1.9 | TD01GL002067 | -
AACPS5: Acyl-[acyl-carrier-protein] synthetase  (n-C18:1) | Acyl carrier protein + ATP + oleate → AMP + diphosphate + Cis-octadec-11-enoyl-[acyl-carrier protein] (n-C18:1) | cytosol | - | TD01GL000828 and TD01GL002266 | -
AACPS2: Acyl-[acyl-carrier-protein] synthetase  (n-C14:1) | Acyl carrier protein + ATP + Tetradecenoate (n-C14:1) → AMP + diphosphate + Cis-tetradec-7-enoyl-[acyl-carrier protein] (n-C14:1) | cytosol | 6.2.1.20 | TD01GL000828 and TD01GL002266 | -
FA141ACPHi: Fatty-acyl-ACP hydrolase | H2O + Cis-tetradec-7-enoyl-[acyl-carrier protein] (n-C14:1) → Acyl carrier protein + H+ + Tetradecenoate (n-C14:1) | cytosol | 3.1.2.14 | TD01GL001271 | -
AACPS3: Acyl-[acyl-carrier-protein] synthetase  (n-C16:0) | Acyl carrier protein + ATP + Hexadecanoate (n-C16:0) → AMP + diphosphate + Palmitoyl-ACP (n-C16:0ACP) | cytosol | 6.2.1.20 | TD01GL000828 and TD01GL002266 | -
3OAS180: 3-oxoacyl-[acyl-carrier-protein] synthase (n-C18:0) | Malonyl-acyl-carrierprotein- + H+ + Palmitoyl-ACP (n-C16:0ACP) → 3-Oxooctadecanoyl-[acyl-carrier protein] + Acyl carrier protein + CO2 | cytosol | 2.3.1.41 | TD01GL002265 or TD01GL000147 | -
3OAR180: 3-oxoacyl-[acyl-carrier-protein] reductase (n-C18:0) | 3-Oxooctadecanoyl-[acyl-carrier protein] + NADPH + H+ ⇌ (R)-3-Hydroxyoctadecanoyl-[acyl-carrier protein] + NADP+ | cytosol | 1.1.1.100 | TD01GL002267 | -
3HAD180: 3-hydroxyacyl-[acyl-carrier-protein] dehydratase (n-C18:0) | (R)-3-Hydroxyoctadecanoyl-[acyl-carrier protein] → Trans-octadec-2-enoyl-[acyl-carrier protein] + H2O | cytosol | 2.3.1.-, 4.2.1.-, 4.2.1.61 | TD01GL000148 or TD01GL000534 | -
EAR180y: Enoyl-[acyl-carrier-protein] reductase (NADPH) (n-C18:0) | NADPH + Trans-octadec-2-enoyl-[acyl-carrier protein] + H+ → NADP+ + Octadecanoyl-ACP (n-C18:0ACP) | cytosol | 1.3.1.10 | TD01GL002067 | -
EAR180x: Enoyl-[acyl-carrier-protein] reductase (NADH) (n-C18:0) | NADH + Trans-octadec-2-enoyl-[acyl-carrier protein] + H+ → NAD+ + Octadecanoyl-ACP (n-C18:0ACP) | cytosol | 1.3.1.9 | TD01GL002067 | -
AACPS1: Acyl-[acyl-carrier-protein] synthetase (n-C14:0) | Acyl carrier protein + ATP + Tetradecanoate (n-C14:0) → AMP + diphosphate + Myristoyl-ACP (n-C14:0ACP) | cytosol | 6.2.1.20 | TD01GL000828 and TD01GL002266 | -
3OAS160: 3-oxoacyl-[acyl-carrier-protein] synthase (n-C16:0) | Malonyl-acyl-carrierprotein- + H+ + Myristoyl-ACP (n-C14:0ACP) → 3-oxohexadecanoyl-acp + Acyl carrier protein + CO2 | cytosol | 2.3.1.86 | TD01GL002265 or TD01GL000147 | -
3OAR160: 3-oxoacyl-[acyl-carrier-protein] reductase (n-C16:0) | 3-oxohexadecanoyl-acp + NADPH + H+ ⇌ R-3-hydroxypalmitoyl-[acyl-carrier protein] + NADP+ | cytosol | 1.1.1.100, 2.3.1.-, 2.3.1.85, 2.3.1.86 | TD01GL002267 | -
3HAD160: 3-hydroxyacyl-[acyl-carrier-protein] dehydratase (n-C16:0) | R-3-hydroxypalmitoyl-[acyl-carrier protein] → (2E)-Hexadecenoyl-[acp] + H2O | cytosol | 2.3.1.-, 2.3.1.85, 2.3.1.86, 4.2.1.59, 4.2.1.61 | TD01GL000148 or TD01GL000534 | -
EAR160x: Enoyl-[acyl-carrier-protein] reductase (NADH) (n-C16:0) | (2E)-Hexadecenoyl-[acp] + NADH + H+ → NAD+ + Palmitoyl-ACP (n-C16:0ACP) | cytosol | 1.3.1.9 | TD01GL002067 | -
FA160ACPHi: Fatty-acyl-ACP hydrolase | H2O + Palmitoyl-ACP (n-C16:0ACP) → Acyl carrier protein + Hexadecanoate (n-C16:0) + H+ | cytosol | 3.1.2.14 | TD01GL001271 | -
AACPS8: Acyl-[acyl-carrier-protein] synthetase  (n-C10:0) | Acyl carrier protein + ATP + Decanoate (n-C10:0) → AMP + diphosphate + Decanoyl-ACP (n-C10:0ACP) | cytosol | 6.2.1.20 | TD01GL000828 and TD01GL002266 | -
3OAS120: 3-oxoacyl-[acyl-carrier-protein] synthase (n-C12:0) | Malonyl-acyl-carrierprotein- + H+ + Decanoyl-ACP (n-C10:0ACP) → 3-oxododecanoyl-acp + Acyl carrier protein + CO2 | cytosol | 2.3.1.86 | TD01GL002265 or TD01GL000147 | -
3OAR120: 3-oxoacyl-[acyl-carrier-protein] reductase (n-C12:0) | 3-oxododecanoyl-acp + NADPH + H+ ⇌ (R)-3-Hydroxydodecanoyl-[acyl-carrier protein] + NADP+ | cytosol | 1.1.1.100, 2.3.1.-, 2.3.1.85, 2.3.1.86 | TD01GL002267 | -
3HAD120: 3-hydroxyacyl-[acyl-carrier-protein] dehydratase (n-C12:0) | (R)-3-Hydroxydodecanoyl-[acyl-carrier protein] → (2E)-Dodecenoyl-[acp] + H2O | cytosol | 2.3.1.-, 2.3.1.85, 2.3.1.86, 4.2.1.58, 4.2.1.59, 4.2.1.60, 4.2.1.61 | TD01GL000148 or TD01GL000534 | -
EAR120y: Enoyl-[acyl-carrier-protein] reductase (NADPH) (n-C12:0) | (2E)-Dodecenoyl-[acp] + NADPH + H+ → NADP+ + Dodecanoyl-ACP (n-C12:0ACP) | cytosol | 2.3.1.86 | TD01GL002067 | -
3OAS140: 3-oxoacyl-[acyl-carrier-protein] synthase (n-C14:0) | Malonyl-acyl-carrierprotein- + H+ + Dodecanoyl-ACP (n-C12:0ACP) → 3-oxotetradecanoyl-acp + Acyl carrier protein + CO2 | cytosol | 2.3.1.86 | TD01GL002265 or TD01GL000147 | -
3OAR140: 3-oxoacyl-[acyl-carrier-protein] reductase (n-C14:0) | 3-oxotetradecanoyl-acp + NADPH + H+ ⇌ NADP+ + HMA | cytosol | 1.1.1.100, 2.3.1.-, 2.3.1.85, 2.3.1.86 | TD01GL002267 | -
RXN-9537: 3-hydroxyacyl-[acyl-carrier-protein] dehydratase (n-C14:0) | HMA → (2E)-Tetradecenoyl-[acp] + H2O | cytosol | 2.3.1.-, 2.3.1.85, 2.3.1.86, 4.2.1.59, 4.2.1.61 | TD01GL000148 or TD01GL000534 | -
EAR140y: Enoyl-[acyl-carrier-protein] reductase (NADPH) (n-C14:0) | NADPH + H+ + (2E)-Tetradecenoyl-[acp] → NADP+ + Myristoyl-ACP (n-C14:0ACP) | cytosol | 2.3.1.86 | TD01GL002067 | -
FA140ACPHi: Fatty-acyl-ACP hydrolase | H2O + Myristoyl-ACP (n-C14:0ACP) → Acyl carrier protein + H+ + Tetradecanoate (n-C14:0) | cytosol | 3.1.2.14 | TD01GL001271 | -
AACPS6: Acyl-[acyl-carrier-protein] synthetase  (n-C18:0) | Acyl carrier protein + ATP + Octadecanoate (n-C18:0) → AMP + diphosphate + Octadecanoyl-ACP (n-C18:0ACP) | cytosol | 6.2.1.20 | TD01GL000828 and TD01GL002266 | -
AACPS7: Acyl-[acyl-carrier-protein] synthetase  (n-C12:0) | Acyl carrier protein + ATP + Dodecanoate (n-C12:0) → AMP + diphosphate + Dodecanoyl-ACP (n-C12:0ACP) | cytosol | 6.2.1. | TD01GL000828 and TD01GL002266 | -
FA120ACPHi: Fatty-acyl-ACP hydrolase | H2O + Dodecanoyl-ACP (n-C12:0ACP) → Acyl carrier protein + H+ + Dodecanoate (n-C12:0) | cytosol | 3.1.2.21 | TD01GL001271 | -
AACPS4: Acyl-[acyl-carrier-protein] synthetase  (n-C16:1) | Acyl carrier protein + ATP + Hexadecenoate (n-C16:1) → AMP + diphosphate + Cis-hexadec-9-enoyl-[acyl-carrier protein] (n-C16:1) | cytosol | - | TD01GL000828 and TD01GL002266 | -
FA161ACPHi: Fatty-acyl-ACP hydrolase | H2O + Cis-hexadec-9-enoyl-[acyl-carrier protein] (n-C16:1) → Acyl carrier protein + H+ + Hexadecenoate (n-C16:1) | cytosol | 3.1.2.14 | TD01GL001271 | -
EAR140x: Enoyl-[acyl-carrier-protein] reductase (NADH) (n-C14:0) | NADH + H+ + (2E)-Tetradecenoyl-[acp] → NAD+ + Myristoyl-ACP (n-C14:0ACP) | cytosol | 2.3.1.- | TD01GL002067 | -
EAR120x: Enoyl-[acyl-carrier-protein] reductase (NADH) (n-C12:0) | (2E)-Dodecenoyl-[acp] + NADH + H+ → NAD+ + Dodecanoyl-ACP (n-C12:0ACP) | cytosol | 2.3.1.- | TD01GL002067 | -
FA100ACPHi: Fatty-acyl-ACP hydrolase | H2O + Decanoyl-ACP (n-C10:0ACP) → Acyl carrier protein + H+ + Decanoate (n-C10:0) | cytosol | 3.1.2.21 | TD01GL001271 | -
EAR160y: Enoyl-[acyl-carrier-protein] reductase (NADPH) (n-C16:0) | (2E)-Hexadecenoyl-[acp] + NADPH + H+ → NADP+ + Palmitoyl-ACP (n-C16:0ACP) | cytosol | 1.3.1.10 | TD01GL002067 | -
EAR161x: Enoyl-[acyl-carrier-protein] reductase (NADH) (n-C16:1) | NADH + H+ + Trans-3-cis-9-palmitoleoyl-[acyl-carrier protein] → NAD+ + Cis-hexadec-9-enoyl-[acyl-carrier protein] (n-C16:1) | cytosol | 1.3.1.9 | TD01GL002067 | -
EAR141x: Enoyl-[acyl-carrier-protein] reductase (NADH) (n-C14:1) | NADH + H+ + Trans-3-cis-7-myristoleoyl-[acyl-carrier protein] → NAD+ + Cis-tetradec-7-enoyl-[acyl-carrier protein] (n-C14:1) | cytosol | 1.3.1.9 | TD01GL002067 | -
EAR121x: Enoyl-[acyl-carrier-protein] reductase (NADH) (n-C12:1) | NADH + H+ + Trans-3-cis-5-dodecenoyl-[acyl-carrier protein] → NAD+ + Cis-dodec-5-enoyl-[acyl-carrier protein] (n-C12:1) | cytosol | 1.3.1.9 | TD01GL002067 | -
EAR100x: Enoyl-[acyl-carrier-protein] reductase (NADH) (n-C10:0) | NADH + H+ + Trans-Dec-2-enoyl-[acyl-carrier protein] → NAD+ + Decanoyl-ACP (n-C10:0ACP) | cytosol | 2.3.1.- | TD01GL002067 | -
EAR100y: Enoyl-[acyl-carrier-protein] reductase (NADPH) (n-C10:0) | NADPH + H+ + Trans-Dec-2-enoyl-[acyl-carrier protein] → NADP+ + Decanoyl-ACP (n-C10:0ACP) | cytosol | 2.3.1.86 | TD01GL002067 | -
FA80ACPHi: Fatty-acyl-ACP hydrolase | H2O + Octanoyl-ACP (n-C8:0ACP) → Acyl carrier protein + octanoate + H+ | cytosol | 3.1.2.21 | TD01GL001271 | -
FACOAE141: Fatty-acid-CoA thioesterase (tetradecenoate) | H2O + Tetradecenoyl-CoA (n-C14:1CoA) → CoA + H+ + Tetradecenoate (n-C14:1) | cytosol | - | TD01GL003102 | -
FACOAE60: Fatty-acid-CoA thioesterase (hexanoate) | H2O + Hexanoyl-CoA (n-C6:0CoA) → CoA + hexanoate + H+ | cytosol | - | TD01GL003102 | -
FACOAE140: Fatty-acid-CoA thioesterase (tetradecanoate) | myristoyl-CoA + H2O → CoA + H+ + Tetradecanoate (n-C14:0) | cytosol | 3.1.2.2 | TD01GL003102 | -
FACOAE120: Fatty-acid-CoA thioesterase (dodecanoate) | Dodecanoyl-CoA (n-C12:0CoA) + H2O → CoA + H+ + Dodecanoate (n-C12:0) | cytosol | 3.1.2.2 | TD01GL003102 | -
FACOAE181: Fatty-acid-CoA thioesterase (octadecenoate) | H2O + Octadecenoyl-CoA (n-C18:1CoA) → CoA + oleate + H+ | cytosol | - | TD01GL003102 | -
FACOAE161: Fatty-acid-CoA thioesterase (hexadecenoate) | H2O + Hexadecenoyl-CoA (n-C16:1CoA) → CoA + H+ + Hexadecenoate (n-C16:1) | cytosol | - | TD01GL003102 | -
FACOAE180: Fatty-acid-CoA thioesterase (octadecanoate) | Stearoyl-CoA (n-C18:0CoA) + H2O → CoA + H+ + Octadecanoate (n-C18:0) | cytosol | 3.1.2.2 | TD01GL003102 | -
FACOAE160: Fatty-acid-CoA thioesterase (hexadecanoate) | Palmitoyl-CoA (n-C16:0CoA) + H2O → CoA + Hexadecanoate (n-C16:0) + H+ | cytosol | 3.1.2.2, 3.1.2.22 | TD01GL003102 | -
FACOAE100: Fatty-acid-CoA thioesterase (decanoate) | H2O + Decanoyl-CoA (n-C10:0CoA) → CoA + H+ + Decanoate (n-C10:0) | cytosol | 3.1.2.2 | TD01GL003102 | -
DALADALALIG-RXN: D-alanine-D-alanine ligase (reversible) | ATP + 2 D-alanine ⇌ ADP + D-alanyl-D-alanine + H+ + phosphate | cytosol | 6.3.2.4 | TD01GL002299 | -
3OAR40: 3-oxoacyl-[acyl-carrier-protein] reductase (n-C4:0) | Acetoacetyl-ACP + NADPH + H+ ⇌ NADP+ + (R)-3-Hydroxyacyl-[acyl-carrier protein] | cytosol | 1.1.1.100 | TD01GL002267 | -
3HAD40: 3-hydroxyacyl-[acyl-carrier-protein] dehydratase (n-C4:0) | (R)-3-Hydroxyacyl-[acyl-carrier protein] → H2O + But-2-enoyl-[acyl-carrier protein] | cytosol | 4.2.1.58 | TD01GL000148 or TD01GL000534 | -
EAR40y: Enoyl-[acyl-carrier-protein] reductase (NADPH) (n-C4:0) | NADPH + H+ + But-2-enoyl-[acyl-carrier protein] → NADP+ + Butyryl-ACP (n-C4:0ACP) | cytosol | 2.3.1.86 | TD01GL002067 | -
3OAS60: 3-oxoacyl-[acyl-carrier-protein] synthase (n-C6:0) | Malonyl-acyl-carrierprotein- + H+ + Butyryl-ACP (n-C4:0ACP) → 3-Oxohexanoyl-[acp] + Acyl carrier protein + CO2 | cytosol | 2.3.1.86 | TD01GL002265 or TD01GL000147 | -
3OAR60: 3-oxoacyl-[acyl-carrier-protein] reductase (n-C6:0) | 3-Oxohexanoyl-[acp] + NADPH + H+ ⇌ (R)-3-Hydroxyhexanoyl-[acyl-carrier protein] + NADP+ | cytosol | 1.1.1.100, 2.3.1.-, 2.3.1.85, 2.3.1.86 | TD01GL002267 | -
3HAD60: 3-hydroxyacyl-[acyl-carrier-protein] dehydratase (n-C6:0) | (R)-3-Hydroxyhexanoyl-[acyl-carrier protein] → (2E)-Hexenoyl-[acp] + H2O | cytosol | 2.3.1.-, 2.3.1.85, 2.3.1.86, 4.2.1.58, 4.2.1.59 | TD01GL000148 or TD01GL000534 | -
EAR60x: Enoyl-[acyl-carrier-protein] reductase (NADH) (n-C6:0) | (2E)-Hexenoyl-[acp] + NADH + H+ → NAD+ + Hexanoyl-ACP (n-C6:0ACP) | cytosol | 2.3.1.- | TD01GL002067 | -
3OAS80: 3-oxoacyl-[acyl-carrier-protein] synthase (n-C8:0) | Malonyl-acyl-carrierprotein- + H+ + Hexanoyl-ACP (n-C6:0ACP) → 3-oxooctanoyl-acp + Acyl carrier protein + CO2 | cytosol | 2.3.1.86 | TD01GL002265 or TD01GL000147 | -
3OAR80: 3-oxoacyl-[acyl-carrier-protein] reductase (n-C8:0) | 3-oxooctanoyl-acp + NADPH + H+ ⇌ 3-Hydroxy-octanoyl-ACPs + NADP+ | cytosol | 1.1.1.100, 2.3.1.-, 2.3.1.85, 2.3.1.86 | TD01GL002267 | -
4.2.1.59-RXN: 3-hydroxyacyl-[acyl-carrier-protein] dehydratase (n-C8:0) | 3-Hydroxy-octanoyl-ACPs → (2E)-Octenoyl-[acp] + H2O | cytosol | 2.3.1.-, 2.3.1.85, 2.3.1.86, 4.2.1.58, 4.2.1.59, 4.2.1.61 | TD01GL000148 or TD01GL000534 | -
EAR80x: Enoyl-[acyl-carrier-protein] reductase (NADH) (n-C8:0) | (2E)-Octenoyl-[acp] + NADH + H+ → NAD+ + Octanoyl-ACP (n-C8:0ACP) | cytosol | 2.3.1.- | TD01GL002067 | -
EAR80y: Enoyl-[acyl-carrier-protein] reductase (NADPH) (n-C8:0) | (2E)-Octenoyl-[acp] + NADPH + H+ → NADP+ + Octanoyl-ACP (n-C8:0ACP) | cytosol | 2.3.1.86 | TD01GL002067 | -
EAR60y: Enoyl-[acyl-carrier-protein] reductase (NADPH) (n-C6:0) | (2E)-Hexenoyl-[acp] + NADPH + H+ → NADP+ + Hexanoyl-ACP (n-C6:0ACP) | cytosol | 2.3.1.86 | TD01GL002067 | -
EAR40x: Enoyl-[acyl-carrier-protein] reductase (NADH) (n-C4:0) | NADH + H+ + But-2-enoyl-[acyl-carrier protein] → NAD+ + Butyryl-ACP (n-C4:0ACP) | cytosol | 2.3.1.- | TD01GL002067 | -